A KEGG organism pathway
Organism: Rhizobium sp. SRDI969 (Prokaryotes > Bacteria > Alphaproteobacteria > Rhizobium)
Genes are placed on KEGG's reference pathway by orthology. The organism may not use every step.
Only part of this genome's gene assignments is listed here.

Genes:
- ligA (N2A41_14130): DNA ligase (NAD+) [K01972; EC 6.5.1.2]
- polA (N2A41_23060): DNA polymerase I [K02335; EC 2.7.7.7]
- mutY (N2A41_03655): A/G-specific adenine glycosylase [K03575; EC 3.2.2.31]
- ung (N2A41_16415): uracil-DNA glycosylase [K03648; EC 3.2.2.27]
- recJ (N2A41_08905): single-stranded-DNA-specific exonuclease [K07462; EC 3.1.-.-]
- mutM (N2A41_24150): formamidopyrimidine-DNA glycosylase [K10563; EC 3.2.2.23, 4.2.99.18]
- nth (N2A41_18965): endonuclease III [K10773; EC 3.2.2.-, 4.2.99.18]

Name of this pathway: Base excision repair - Rhizobium sp. SRDI969
KEGG pathway rhis03410
Class: Genetic Information Processing > Replication and repair
